Cardiolipin Biosynthesis CL(i-16:0/17:0/i-18:0/i-18:0) (SMP0318067, PW323735)

Organism: Mus musculus
Category: Metabolite Pathway / Metabolic
Propagated by homology from PW239712

Description:
Cardiolipin (CL) is an important component of the inner mitochondrial membrane where it constitutes about 20% of the total lipid composition. It is essential for the optimal function of numerous enzymes that are involved in mitochondrial energy metabolism (Wikipedia). Cardiolipin biosynthesis occurs mainly in the mitochondria, but there also exists an alternative synthesis route for CDP-diacylglycerol that takes place in the endoplasmic reticulum. This second route may supplement this pathway. All membrane-localized enzymes are coloured dark green in the image. First, dihydroxyacetone phosphate (or glycerone phosphate) from glycolysis is used by the cytosolic enzyme glycerol-3-phosphate dehydrogenase [NAD(+)] to synthesize sn-glycerol 3-phosphate. Second, the mitochondrial outer membrane enzyme glycerol-3-phosphate acyltransferase esterifies an acyl-group to the sn-1 position of sn-glycerol 3-phosphate to form 1-acyl-sn-glycerol 3-phosphate (lysophosphatidic acid or LPA). Third, the enzyme 1-acyl-sn-glycerol-3-phosphate acyltransferase converts LPA into phosphatidic acid (PA or 1,2-diacyl-sn-glycerol 3-phosphate) by esterifying an acyl-group to the sn-2 position of the glycerol backbone. PA is then transferred to the inner mitochondrial membrane to continue cardiolipin synthesis. Fourth, magnesium-dependent phosphatidate cytidylyltransferase catalyzes the conversion of PA into CDP-diacylglycerol. Fifth, CDP-diacylglycerol--glycerol-3-phosphate 3-phosphatidyltransferase synthesizes phosphatidylglycerophosphate (PGP). Sixth, phosphatidylglycerophosphatase and protein-tyrosine phosphatase dephosphorylates PGP to form phosphatidylglycerol (PG). Last, cardiolipin synthase catalyzes the synthesis of cardiolipin by transferring a phosphatidyl group from a second CDP-diacylglycerol to PG. It requires a divalent metal cation cofactor.

Proteins:
Glycerol-3-phosphate dehydrogenase [NAD(+)], cytoplasmic (Gpd1, P13707); Glycerol-3-phosphate dehydrogenase [NAD(+)], cytoplasmic (Gpd1, Q5DTS5); 1-Acyl-sn-glycerol-3-phosphate acyltransferase epsilon (Agpat5, Q9D1E8); 1-acyl-sn-glycerol-3-phosphate acyltransferase epsilon (Agpat5, Q8CGN6); Phosphatidate cytidylyltransferase 2 (Cds2, Q99L43); Phosphatidate cytidylyltransferase 2 (Cds2, Q6NSU1); CDP-diacylglycerol--glycerol-3-phosphate 3-phosphatidyltransferase, mitochondrial (Pgs1, Q8BHF7); CDP-diacylglycerol--glycerol-3-phosphate 3-phosphatidyltransferase, mitochondrial (Pgs1, Q8R4R7); Phosphatidylglycerophosphatase and protein-tyrosine phosphatase 1 (Ptpmt1, Q66GT5); Phosphatidylglycerophosphatase and protein-tyrosine phosphatase 1 (Ptpmt1, Q9D622); Glycerol-3-phosphate acyltransferase; Cardiolipin synthase

Genes in the diagram:
Gpam, Crls1

Metabolites:
CDP-DG(i-18:0/i-18:0); Coenzyme A; Cytidine monophosphate; Cytidine triphosphate; Dihydroxyacetone phosphate; Glycerol 3-phosphate; Heptadecanoyl-CoA; Hydrogen Ion; Isohexadecanoyl-CoA; NAD; NADH; PG(16:0/16:0); Phosphate; Pyrophosphate; Water

Reactions among these elements:
1. Dihydroxyacetone phosphate + NADH => Glycerol 3-phosphate + NAD; catalysed by Glycerol-3-phosphate dehydrogenase [NAD(+)], cytoplasmic (Gpd1)

References:
PMID 3027100, PMID 3755721, PMID 3015943, PMID 1721057, PMID 16682971, PMID 16141072